Glycine, serine, alanine, and threonine metabolism in Escherichia coli O104 H4 str 11 02318
Subsystem of AGORA2 Escherichia coli O104 H4 str 11 02318, a genome-scale metabolic model of Escherichia coli O104 H4 str 11 02318, version 2.01. It holds 23 reactions and 44 genes.

1. Aminoacetone:Oxygen Oxidoreductase (Deaminating) (Flavin-Containing), EC 1.4.3.21, 1.4.3.4, 1.4.3.6
   ammonioacetone + H2O + O2 => Hydrogen peroxide + methylglyoxal + Ammonium  (cytosol)
   Genes: BAE66_RS02330

2. O3-Acetyl-L-serine acetate-lyase (adding 3,4-dihydroxypyridin-1-yl)
   3,4-Dihydroxypyridine + O-Acetyl-L-serine <=> 3-(3,4-Dihydroxypyridin-1-yl)-L-alanine + Acetate + 2 H+  (cytosol)
   Genes: WP_001034031.1 or BAE66_RS06780

3. aspartate kinase, irreversible
   L-aspartate + ATP => 4-Phospho-L-aspartate + ADP  (cytosol)
   Genes: 1240773.3.3526.peg or 1240773.3.3609.peg or 1240773.3.4086.peg

4. aspartate-semialdehyde dehydrogenase, EC 1.2.1.11
   L-Aspartate 4-semialdehyde + NADP+ + phosphate <=> 4-Phospho-L-aspartate + H+ + NADPH  (cytosol)
   Genes: 1240773.3.1627_2.peg or 1240773.3.2887_2.peg

5. choline dehydrogenase, EC 1.1.1.-, 1.1.1.1
   Choline + NAD+ => betaine aldehyde + H+ + NADH  (cytosol)
   Genes: BAE66_RS22085 or (BAE66_RS29085 or BAE66_RS22180 or WP_001386983.1 or BAE66_RS17255 or WP_000061766.1 or BAE66_RS02770 or WP_000737352.1 or BAE66_RS19605 or BAE66_RS01350 or BAE66_RS15395)

6. betaine-aldehyde dehydrogenase, EC 1.2.1.8
   betaine aldehyde + H2O + NAD+ => glycine betaine + 2 H+ + NADH  (cytosol)
   Genes: BAE66_RS22090

7. betaine-aldehyde dehydrogenase, EC 1.2.1.8
   betaine aldehyde + H2O + NADP+ => glycine betaine + 2 H+ + NADPH  (cytosol)
   Genes: BAE66_RS22090

8. homoserine dehydrogenase (NADH), EC 1.1.1.3
   L-homoserine + NAD+ <=> L-Aspartate 4-semialdehyde + H+ + NADH  (cytosol)
   Genes: 1240773.3.3526_1.peg or 1240773.3.4086_1.peg

9. homoserine dehydrogenase (NADPH), EC 1.1.1.3
   L-homoserine + NADP+ <=> L-Aspartate 4-semialdehyde + H+ + NADPH  (cytosol)
   Genes: 1240773.3.3526.peg or 1240773.3.4086.peg

10. homoserine kinase, EC 2.7.1.39
   ATP + L-homoserine => ADP + H+ + O-phosphonato-L-homoserine(2-)  (cytosol)
   Genes: 1240773.3.4087_6.peg

11. Threonine Synthase, EC 4.2.3.1
   H2O + O-phosphonato-L-homoserine(2-) => phosphate + L-threonine  (cytosol)
   Genes: 1240773.3.4088.peg

12. Threonine aldolase
   L-threonine => Acetaldehyde + Glycine  (cytosol)
   Genes: 1240773.3.5041.peg

13. glycine-cleavage complex, EC 1.4.4.2
   Glycine + H+ + Lipoylprotein => S-Aminomethyldihydrolipoylprotein + CO2  (cytosol)
   Genes: BAE66_RS11225

14. glycine cleavage complex, EC 2.1.2.10
   S-Aminomethyldihydrolipoylprotein + 5,6,7,8-Tetrahydrofolate => Dihydrolipolprotein + 5,10-Methylenetetrahydrofolate + Ammonium  (cytosol)
   Genes: (BAE66_RS11230 and BAE66_RS11235) or (WP_000173474.1 or WP_001028614.1 or BAE66_RS09170)

15. glycine-cleavage complex, EC 1.8.1.4
   Dihydrolipolprotein + NAD+ => H+ + Lipoylprotein + NADH  (cytosol)
   Genes: BAE66_RS21000 or (BAE66_RS11230 and BAE66_RS11225) or (unknown gene and BAE66_RS11230 and unknown gene)

16. Glycine Hydroxymethyltransferase, Reversible, EC 2.1.2.1
   L-serine + 5,6,7,8-Tetrahydrofolate <=> Glycine + H2O + 5,10-Methylenetetrahydrofolate  (cytosol)
   Genes: 1240773.3.1882.peg

17. glycine C-acetyltransferase, EC 2.3.1.29
   Acetyl-CoA + Glycine <=> L-2-amino-3-oxobutanoic acid + CoA  (cytosol)
   Genes: 1240773.3.2439_5.peg or 1240773.3.3131_4.peg

18. L-threonine dehydrogenase, EC 1.1.1.103
   NAD+ + L-threonine => L-2-amino-3-oxobutanoic acid + H+ + NADH  (cytosol)
   Genes: 1240773.3.3130.peg

19. L-Threonine Deaminase, EC 4.3.1.19
   L-threonine => 2-Oxobutanoate + Ammonium  (cytosol)
   Genes: 1240773.3.2579_2.peg or 1240773.3.3350_3.peg

20. O-carbamoyl-L-serine ammonia-lyase (decarboxylating; pyruvate-forming)
   H2O + H+ + O-Carbamoyl-L-serine <=> CO2 + 2 Ammonium + Pyruvate  (cytosol)
   Genes: WP_000626410.1

21. Phosphoserine Transaminase, EC 2.6.1.52
   3-phosphonatooxypyruvate(3-) + L-glutamate => 2-Oxoglutarate + O-Phospho-L-serine  (cytosol)
   Genes: 1240773.3.5079_2.peg

22. Phosphoserine Phosphatase (L-Serine), EC 3.1.3.3
   H2O + O-Phospho-L-serine => phosphate + L-serine  (cytosol)
   Genes: 1240773.3.1891_6.peg or 1240773.3.4068_4.peg

23. d_Serine deaminase, EC 4.3.1.18
   D-serine => Ammonium + Pyruvate  (cytosol)
   Genes: WP_000426433.1 or BAE66_RS08515